One subsystem of 2420310.3 (emmamglass/PATHGENN), a genome-scale metabolic model of Streptococcus sp. FDAARGOS_522: 65 reactions and 54 genes.
The model file names no subsystems; reactions are grouped by the subsystem or pathway that their identifiers have in BiGG, VMH, KEGG or MetaCyc, so a group may be only a fragment of its pathway.
Identifiers like sagm:BSA_19580 are KEGG genes, often of other species, which seem to stand in for this genome's matching genes.

1. 2',3'-Cyclic UMP 3'-nucleotidohydrolase, EC 3.1.4.16
   2',3'-Cyclic UMP + H2O ⇌ 3'-UMP + H+  (cytosol)
   Genes: sagm:BSA_19580

2. 3'-nucleotidase (3'-UMP), EC 3.1.3.6
   H2O + 3'-UMP → Uridine + Phosphate  (cytosol)
   Genes: sagm:BSA_19580

3. Uridine:Phosphate Alpha-D-Ribosyltransferase, EC 2.4.2.2, 2.4.2.3
   Phosphate + Uridine ⇌ Uracil + Ribose 1-phosphate  (cytosol)
   Genes: spy:SPy_1869 or glo:Glov_2578

4. deoxyuridine:orthophosphate 2-deoxy-D-ribosyltransferase, EC 2.4.2.1, 2.4.2.23, 2.4.2.3
   Phosphate + Deoxyuridine ⇌ Uracil + deoxyribose-1-phosphate  (cytosol)
   Genes: sagm:BSA_12590 or spy:SPy_1869 or glo:Glov_2578 or sag:SAG1178

5. UMP diphosphorylase, EC 2.4.2.9
   Uracil + PRPP → PPi + H+ + UMP  (cytosol)
   Genes: sag:SAG1364 or sag:SAG1586

6. Rxnqt-4150, EC 3.1.3.5
   UMP + H2O → Phosphate + Uridine  (cytosol)
   Genes: paee:R70331_06225 or llm:llmg_0192 or bih:BIP78_1623 or sagm:BSA_14120

7. Cytidine Deaminase, EC 3.5.4.5
   H2O + H+ + Cytidine ⇌ NH3 + Uridine  (cytosol)
   Genes: sag:SAG0953 or sagp:V193_04415

8. ITP:uridine 5'-phosphotransferase, EC 2.7.1.48
   ITP + Uridine ⇌ H+ + IDP + UMP  (cytosol)
   Genes: sag:SAG0826

9. ITP:cytidine 5'-phosphotransferase, EC 2.7.1.48
   ITP + Cytidine ⇌ CMP + H+ + IDP  (cytosol)
   Genes: sag:SAG0826

10. Ump Kinase, EC 2.7.4.14, 2.7.4.22, 2.7.4.4
   ATP + H+ + UMP ⇌ ADP + UDP  (cytosol)
   Genes: sag:SAG1513 or sak:SAK_1418

11. dUTP:uridine 5'-phosphotransferase, EC 2.7.1.48
   Uridine + dUTP ⇌ H+ + UMP + dUDP  (cytosol)
   Genes: sag:SAG0826

12. dGTP:uridine 5'-phosphotransferase, EC 2.7.1.48
   dGTP + Uridine ⇌ H+ + UMP + dGDP  (cytosol)
   Genes: sag:SAG0826

13. GTP:uridine 5'-phosphotransferase, EC 2.7.1.48
   GTP + Uridine ⇌ GDP + H+ + UMP  (cytosol)
   Genes: sag:SAG0826

14. UTP:uridine 5'-phosphotransferase, EC 2.7.1.48
   UTP + Uridine ⇌ UDP + H+ + UMP  (cytosol)
   Genes: sag:SAG0826

15. dCTP:uridine 5'-phosphotransferase, EC 2.7.1.48
   Uridine + dCTP ⇌ H+ + UMP + dCDP  (cytosol)
   Genes: sag:SAG0826

16. dTTP:uridine 5'-phosphotransferase, EC 2.7.1.48
   Uridine + TTP ⇌ H+ + UMP + dTDP  (cytosol)
   Genes: sag:SAG0826

17. ATP:uridine 5'-phosphotransferase, EC 2.7.1.48
   ATP + Uridine ⇌ ADP + H+ + UMP  (cytosol)
   Genes: sag:SAG0826

18. dATP:uridine 5'-phosphotransferase, EC 2.7.1.48
   dATP + Uridine ⇌ H+ + UMP + dADP  (cytosol)
   Genes: sag:SAG0826

19. dATP:cytidine 5'-phosphotransferase, EC 2.7.1.48
   dATP + Cytidine ⇌ CMP + H+ + dADP  (cytosol)
   Genes: sag:SAG0826

20. Thymidylate Kinase, EC 2.7.4.12, 2.7.4.13, 2.7.4.9
   ATP + H+ + dTMP ⇌ dTDP + ADP  (cytosol)
   Genes: sagm:BSA_16390 or nhi:B1s21160_00095

21. dTTP:cytidine 5'-phosphotransferase, EC 2.7.1.48
   TTP + Cytidine ⇌ CMP + H+ + dTDP  (cytosol)
   Genes: sag:SAG0826

22. Dtdp Phosphotransferase, EC 2.7.4.6
   ATP + dTDP ⇌ ADP + TTP  (cytosol)
   Genes: sag:SAG0905

23. 2'-Deoxycytidine diphosphate:oxidized-thioredoxin 2'-oxidoreductase, EC 1.17.4.1
   CDP + trdrd ⇌ dCDP + H2O + trdox  (cytosol)
   Genes: abi:Aboo_1160 or sage:EN72_02505 or sag:SAG0418 or sagm:BSA_9060 or sag:SAG0819 or jpo:G7058_09485

24. dCTP:cytidine 5'-phosphotransferase, EC 2.7.1.48
   dCTP + Cytidine ⇌ CMP + H+ + dCDP  (cytosol)
   Genes: sag:SAG0826

25. Dcdp Phosphotransferase, EC 2.7.4.6
   ATP + dCDP ⇌ ADP + dCTP  (cytosol)
   Genes: sag:SAG0905

26. 2'-Deoxyuridine 5'-Triphosphate:Oxydized-Thioredoxin 2'-Oxidoreductase, EC 1.17.4.2
   CTP + trdrd ⇌ H2O + dCTP + trdox  (cytosol)
   Genes: cst:CLOST_2257

27. Thioredoxin Reductase (Nadph), EC 1.6.4.5, 1.8.1.9
   trdox + NADPH + H+ ⇌ trdrd + NADP  (cytosol)
   Genes: mcl:MCCL_1130 or bprc:D521_1445 or mhad:B586_16720 or sag:SAG0294 or taci:TDSAC_0959 or mkn:MKAN_27165

28. 2'-Deoxyuridine 5'-diphosphate:oxidized-thioredoxin, EC 1.17.4.1
   UDP + trdrd ⇌ dUDP + H2O + trdox  (cytosol)
   Genes: abi:Aboo_1160 or sage:EN72_02505 or sag:SAG0418 or sagm:BSA_9060 or sag:SAG0819 or jpo:G7058_09485

29. ATP:dUMP phosphotransferase, EC 2.7.4.4, 2.7.4.9
   ATP + H+ + dUMP ⇌ ADP + dUDP  (cytosol)
   Genes: sagm:BSA_16390 or nhi:B1s21160_00095

30. dUTP:cytidine 5'-phosphotransferase, EC 2.7.1.48
   dUTP + Cytidine ⇌ CMP + H+ + dUDP  (cytosol)
   Genes: sag:SAG0826

31. Dudp Phosphotransferase, EC 2.7.4.6
   ATP + dUDP ⇌ ADP + dUTP  (cytosol)
   Genes: sag:SAG0905

32. Dutp Pyrophosphatase, EC 3.6.1.19, 3.6.1.23
   dUTP + H2O → PPi + 2 H+ + dUMP  (cytosol)
   Genes: aaxa:NCTC10138_00612 or sag:SAG1599 or sag:SAG0109 or ntr:B0W44_04475

33. 5'-Nucleotidase (Dump), EC 3.1.3.5
   dUMP + H2O → Deoxyuridine + Phosphate  (cytosol)
   Genes: paee:R70331_06225 or llm:llmg_0192 or bih:BIP78_1623 or sagm:BSA_14120

34. ATP:deoxyuridine 5'-phosphotransferase, EC 2.7.1.21
   ATP + Deoxyuridine ⇌ ADP + H+ + dUMP  (cytosol)
   Genes: sagm:BSA_11480

35. Dcmp Aminohydrolase, EC 3.5.4.12
   H2O + H+ + dCMP ⇌ NH3 + dUMP  (cytosol)
   Genes: sag:SAG1704

36. 5,10-Methylenetetrahydrofolate:dUMP C-methyltransferase, EC 2.1.1.45
   5-10-Methylenetetrahydrofolate + dUMP → dTMP + Dihydrofolate  (cytosol)
   Genes: san:ThyA

37. 5'-nucleotidase (dTMP), EC 3.1.3.35, 3.1.3.5
   dTMP + H2O → Thymidine + Phosphate  (cytosol)
   Genes: paee:R70331_06225 or llm:llmg_0192 or bih:BIP78_1623 or sagm:BSA_14120

38. ATP:thymidine 5'-phosphotransferase, EC 2.7.1.21
   Thymidine + ATP ⇌ dTMP + ADP + H+  (cytosol)
   Genes: sagm:BSA_11480

39. Deoxycytidine aminohydrolase, EC 3.5.4.14, 3.5.4.5
   H2O + H+ + Deoxycytidine ⇌ NH3 + Deoxyuridine  (cytosol)
   Genes: sag:SAG0953 or sagp:V193_04415

40. 2'-Deoxyuridine 5'-Triphosphate:Oxydized-Thioredoxin 2'-Oxidoreductase, EC 1.17.4.2
   UTP + trdrd ⇌ H2O + dUTP + trdox  (cytosol)
   Genes: cst:CLOST_2257

41. Cytidylate Kinase, EC 2.7.4.14, 2.7.4.25
   ATP + H+ + dCMP ⇌ ADP + dCDP  (cytosol)
   Genes: sak:SAK_1418

42. dGTP:cytidine 5'-phosphotransferase, EC 2.7.1.48
   dGTP + Cytidine ⇌ CMP + H+ + dGDP  (cytosol)
   Genes: sag:SAG0826

43. 2',3'-Cyclic CMP 3'-nucleotidohydrolase, EC 3.1.4.16
   2',3'-Cyclic CMP + H2O ⇌ 3'-CMP + H+  (cytosol)
   Genes: sagm:BSA_19580

44. 3'-nucleotidase (3'-cMP), EC 3.1.3.6
   H2O + 3'-CMP → Cytidine + Phosphate  (cytosol)
   Genes: sagm:BSA_19580

45. UTP:cytidine 5'-phosphotransferase, EC 2.7.1.48
   UTP + Cytidine ⇌ UDP + CMP + H+  (cytosol)
   Genes: sag:SAG0826

46. ATP:cytidine 5'-phosphotransferase, EC 2.7.1.-, 2.7.1.213, 2.7.1.48
   ATP + Cytidine ⇌ ADP + CMP + H+  (cytosol)
   Genes: sag:SAG0826

47. GTP:cytidine 5'-phosphotransferase, EC 2.7.1.-, 2.7.1.48
   GTP + Cytidine ⇌ GDP + CMP + H+  (cytosol)
   Genes: sag:SAG0826

48. 5'-Nucleotidase (Dcmp), EC 3.1.3.-, 3.1.3.5
   dCMP + H2O → Deoxycytidine + Phosphate  (cytosol)
   Genes: paee:R70331_06225 or llm:llmg_0192 or bih:BIP78_1623 or sagm:BSA_14120

49. Cytidine-5'-Monophosphate Phosphohydrolase, EC 3.1.3.5, 3.1.3.91
   CMP + H2O → Phosphate + Cytidine  (cytosol)
   Genes: paee:R70331_06225 or llm:llmg_0192 or bih:BIP78_1623 or sagm:BSA_14120

50. OPRT, EC 2.4.2.10
   Orotidylic acid + PPi + H+ ⇌ Orotate + PRPP  (cytosol)
   Genes: sagm:BSA_11200

51. (S)-Dihydroorotate:Nad+ Oxidoreductase, EC 1.3.1.14, 1.3.3.2
   NAD + S-Dihydroorotate ⇌ NADH + H+ + Orotate  (cytosol)
   Genes: bbev:BBEV_1890

52. CARBPSYN-RXN, EC 6.3.5.5
   H2CO3 + H2O + 2 ATP + L-Glutamine → Carbamoylphosphate + 2 ADP + Phosphate + L-Glutamate + 2 H+  (cytosol)
   Genes: haxi:HAALTHF_04080n or sagm:BSA_11160 or sak:SAK_1396 or sak:SAK_1395 or sagm:BSA_11170

53. ASPCARBTRANS-RXN, EC 2.1.3.2
   L-Aspartate + Carbamoylphosphate → N-Carbamoyl-L-aspartate + Phosphate + H+  (cytosol)
   Genes: sagm:BSA_11180 or smag:AN936_04810

54. Dihydroorotase, EC 3.5.2.3
   H+ + N-Carbamoyl-L-aspartate ⇌ S-Dihydroorotate + H2O  (cytosol)
   Genes: sagm:BSA_11190

55. Dihydroorotate Dehydrogenase (Ambiguous), EC 1.3.3.1, 1.3.98.1
   O2 + S-Dihydroorotate → H2O2 + Orotate  (cytosol)
   Genes: sagm:BSA_5950

56. (Z)-3-ureidoacrylate-peracid amidohydrolase, EC 3.5.1.-, 3.5.1.110
   (2Z)-3-(carbamoylamino)prop-2-eneperoxoic acid + H2O ⇌ (2Z)-3-aminoprop-2-eneperoxoic acid + H+ + Carbamate  (cytosol)
   Genes: nfn:NFRAN_0219

57. Ureidoacrylate Amidohydrolase, EC 3.5.1.110
   (2Z)-3-(carbamoylamino)prop-2-enoate + H2O → (2Z)-3-aminoprop-2-enoate + H+ + Carbamate  (cytosol)
   Genes: nfn:NFRAN_0219

58. 3-Hydroxypropionate:Nadp+ Oxidoreductase, EC 1.1.1.-, 1.1.1.298
   Hydracrylic acid + NADP ⇌ 3-Oxopropanoate + NADPH + H+  (cytosol)
   Genes: sagm:BSA_11600

59. ATP:UDP phosphotransferase, EC 2.7.4.6
   ATP + UDP ⇌ ADP + UTP  (cytosol)
   Genes: sag:SAG0905

60. CTP synthase, EC 6.3.4.2
   H2O + ATP + L-Glutamine + UTP → ADP + Phosphate + L-Glutamate + CTP + 2 H+  (cytosol)
   Genes: sag:SAG0107

61. ATP:CDP phosphotransferase, EC 2.7.4.6
   ATP + CDP ⇌ ADP + CTP  (cytosol)
   Genes: sag:SAG0905

62. Utp:Ammonia Ligase (Adp-Forming), EC 6.3.4.2
   ATP + NH3 + UTP → ADP + Phosphate + CTP + 2 H+  (cytosol)
   Genes: sag:SAG0107

63. Atp:2'-Deoxy-5-Hydroxymethylcytidine-5'-Diphosphate Phosphotransferase, EC 2.7.4.6
   2'-Deoxy-5-hydroxymethylcytidine-5'-diphosphate + ATP ⇌ 2'-Deoxy-5-hydroxymethylcytidine-5'-triphosphate + ADP  (cytosol)
   Genes: sag:SAG0905

64. Cytidylate Kinase, EC 2.7.4.14, 2.7.4.25
   ATP + CMP + H+ ⇌ ADP + CDP  (cytosol)
   Genes: sak:SAK_1418

65. ODCase, EC 4.1.1.23
   H+ + Orotidylic acid → CO2 + UMP  (cytosol)
   Genes: sagm:BSA_11210

Subsystem: Pyrimidine metabolism